Generated from BioCyc Pathway/Genome Database (bernardnguyen/RetSynth): PWY-7187, PWY0-166
Organism: an organism or community that the file does not name
3 reactions and 3 genes.

reaction | equation | compartment | EC | gene rule | PMID
RXN0-723 | formate + CTP + H+ → dCTP + CO2 + H2O | CCO-CYTOSOL | - | b4238 | -
dCTP aminohydrolase | H+ + H2O + dCTP → ammonium + dUTP | CCO-CYTOSOL | 3.5.4.13 | (b2065) or (G-12116) | -
RXN0-724 | formate + UTP + H+ → dUTP + CO2 + H2O | CCO-CYTOSOL | - | b4238 | -

Genes: b4238, b2065, G-12116